One subsystem of Alcanivorax-pacificus (paromita98/RECONSTRUCTION-OF-GENOME-SCALE-METABOLIC-MODEL), a genome-scale metabolic model of Isoalcanivorax pacificus: 6 reactions and 2 genes.

1. 4-Coumarate:CoA ligase (AMP-forming), EC 6.2.1.12
   ATP + CoA + 4-Coumarate => PPi + H+ + AMP + 4-Coumaroyl-CoA  (cytosol)
   KEGG R01616; MetaNetX MNXR94998

2. Caffeate:CoA ligase (AMP-forming), EC 6.2.1.12
   ATP + CoA + Caffeate => PPi + H+ + AMP + Caffeoyl-CoA  (cytosol)
   KEGG R01943; MetaNetX MNXR96446

3. Ferulate:CoA ligase (AMP-forming), EC 6.2.1.34
   ATP + CoA + Ferulate => PPi + H+ + AMP + Feruloyl-CoA  (cytosol)
   Genes: NZ_CP004387_1_1498127_1499629 or NZ_CP004387_1_2578865_2577330
   KEGG R02194; MetaNetX MNXR99582

4. Sinapate:CoA ligase (AMP-forming), EC 6.2.1.12
   ATP + CoA + Sinapate => PPi + H+ + AMP + Sinapoyl-CoA  (cytosol)
   KEGG R02221; MetaNetX MNXR107386

5. trans-Cinnamate:CoA ligase (AMP-forming), EC 6.2.1.12
   ATP + CoA + (E)-Cinnamate => PPi + H+ + AMP + Cinnamoyl-CoA  (cytosol)
   KEGG R02255; MetaNetX MNXR107411

6. 4-coumarate:CoA ligase (AMP-forming), EC 6.2.1.12
   ATP + CoA + 5-Hydroxyferulate => PPi + AMP + 5-Hydroxyferuloyl-CoA  (cytosol)
   KEGG R06583; MetaNetX MNXR110369

Subsystem: coumarins biosynthesis (engineered)